One subsystem of GCA_000018045.1 (dienerlab/2026_strain_course), a genome-scale metabolic model of an organism or community that the file does not name: 7 reactions and 3 genes.

1. L-Aspartate:2-oxoglutarate aminotransferase, EC 2.6.1.1, 2.6.1.57, 2.6.1.27
   2-Oxoglutarate + L-Aspartate <-> L-Glutamate + Oxaloacetate  (cytosol)
   Genes: CP000822_1_1771 or CP000822_1_3212 or CP000822_1_90

2. L-Phenylalanine:2-oxoglutarate aminotransferase, EC 2.6.1.1, 2.6.1.57, 2.6.1.27
   2-Oxoglutarate + L-Phenylalanine <-> L-Glutamate + Phenylpyruvate  (cytosol)
   Genes: CP000822_1_1771 or CP000822_1_3212 or CP000822_1_90

3. L-Tyrosine:2-oxoglutarate aminotransferase, EC 2.6.1.1, 2.6.1.57, 2.6.1.27
   2-Oxoglutarate + L-Tyrosine <-> L-Glutamate + p-hydroxyphenylpyruvate  (cytosol)
   Genes: CP000822_1_1771 or CP000822_1_3212 or CP000822_1_90

4. L-Cysteine:2-oxoglutarate aminotransferase, EC 2.6.1.1, 2.6.1.57, 2.6.1.27
   2-Oxoglutarate + L-Cysteine <-> L-Glutamate + Mercaptopyruvate  (cytosol)
   Genes: CP000822_1_1771 or CP000822_1_3212 or CP000822_1_90

5. L-Cysteate:2-oxoglutarate aminotransferase, EC 2.6.1.1, 2.6.1.57, 2.6.1.27
   2-Oxoglutarate + L-Cysteate <-> L-Glutamate + 3-Sulfopyruvate  (cytosol)
   Genes: CP000822_1_1771 or CP000822_1_3212 or CP000822_1_90

6. 3-Sulfino-L-alanine:2-oxoglutarate aminotransferase, EC 2.6.1.1, 2.6.1.57, 2.6.1.27
   2-Oxoglutarate + 3-Sulfinoalanine <-> L-Glutamate + 3-Sulfinopyruvate  (cytosol)
   Genes: CP000822_1_1771 or CP000822_1_3212 or CP000822_1_90

7. L-erythro-4-Hydroxyglutamate:2-oxoglutarate aminotransferase, EC 2.6.1.1, 2.6.1.57, 2.6.1.27
   2-Oxoglutarate + (2S,4R)-2-amino-4-hydroxypentanedioate <-> L-Glutamate + (2R)-2-hydroxy-4-oxopentanedioate  (cytosol)
   Genes: CP000822_1_1771 or CP000822_1_3212 or CP000822_1_90

Genes: CP000822_1_1771, CP000822_1_3212, CP000822_1_90

Subsystem: (R)-cysteate degradation